ecYeastGEM_HiT (SysBioChalmers/workshops): Carbon metabolism (part 2 of 2)
Organism: Saccharomyces cerevisiae S288C
231 reactions and 106 genes.

reaction | equation | compartment | EC | gene rule | PMID
r_0916No1: phosphoribosylpyrophosphate synthetase (No1) | pmet_r_0916 + 0.00042088 prot_P32895 + 0.00042088 prot_P38620 => AMP + H+ + PRPP | cytoplasm | - | PRS1 [YKL181W] and PRS2 [YER099C] | -
r_0916No2: phosphoribosylpyrophosphate synthetase (No2) | pmet_r_0916 + 0.00042088 prot_P32895 + 0.00042088 prot_P38689 => AMP + H+ + PRPP | cytoplasm | - | PRS1 [YKL181W] and PRS3 [YHL011C] | -
r_0916No3: phosphoribosylpyrophosphate synthetase (No3) | pmet_r_0916 + 0.00042088 prot_P32895 + 0.00042088 prot_P38063 => AMP + H+ + PRPP | cytoplasm | - | PRS1 [YKL181W] and PRS4 [YBL068W] | -
r_0916No4: phosphoribosylpyrophosphate synthetase (No4) | pmet_r_0916 + 0.00042088 prot_P38620 + 0.00042088 prot_Q12265 => AMP + H+ + PRPP | cytoplasm | - | PRS2 [YER099C] and PRS5 [YOL061W] | -
r_0916No5: phosphoribosylpyrophosphate synthetase (No5) | pmet_r_0916 + 0.00042088 prot_P38063 + 0.00042088 prot_Q12265 => AMP + H+ + PRPP | cytoplasm | - | PRS4 [YBL068W] and PRS5 [YOL061W] | -
arm_r_1049: transketolase 1 (arm) | D-xylulose 5-phosphate + ribose-5-phosphate => pmet_r_1049 | cytoplasm | - | TKL2 [YBR117C] or TKL1 [YPR074C] | -
r_1049No1: transketolase 1 (No1) | pmet_r_1049 + 4.0258e-06 prot_P33315 => glyceraldehyde 3-phosphate + sedoheptulose 7-phosphate | cytoplasm | - | TKL2 [YBR117C] | -
arm_r_0486: glyceraldehyde-3-phosphate dehydrogenase (arm) | glyceraldehyde 3-phosphate + NAD + phosphate => pmet_r_0486 | cytoplasm | - | TDH3 [YGR192C] or TDH1 [YJL052W] or TDH2 [YJR009C] | -
r_0486No1: glyceraldehyde-3-phosphate dehydrogenase (No1) | pmet_r_0486 + 3.0525e-05 prot_P00359 => 1,3-bisphospho-D-glycerate + H+ + NADH | cytoplasm | - | TDH3 [YGR192C] | -
r_0356No1: diphosphoglyceromutase (No1) | 1,3-bisphospho-D-glycerate + 4.8225e-07 prot_P00950 => 2,3-bisphospho-D-glyceric acid + H+ | cytoplasm | - | GPM1 [YKL152C] | -
r_0356_REVNo1: diphosphoglyceromutase (reversible) (No1) | 2,3-bisphospho-D-glyceric acid + H+ + 4.8225e-07 prot_P00950 => 1,3-bisphospho-D-glycerate | cytoplasm | - | GPM1 [YKL152C] | -
r_0892No1: phosphoglycerate kinase (No1) | 1,3-bisphospho-D-glycerate + ADP + 5.1757e-07 prot_P00560 => 3-phosphonato-D-glycerate(3-) + ATP | cytoplasm | - | PGK1 [YCR012W] | -
arm_r_0891: phosphoglycerate dehydrogenase (arm) | 3-phosphonato-D-glycerate(3-) + NAD => pmet_r_0891 | cytoplasm | - | SER3 [YER081W] or SER33 [YIL074C] | -
r_0891No1: phosphoglycerate dehydrogenase (No1) | pmet_r_0891 + 8.9318e-07 prot_P40054 => 3-phospho-hydroxypyruvate + H+ + NADH | cytoplasm | - | SER3 [YER081W] | -
r_0891No2: phosphoglycerate dehydrogenase (No2) | pmet_r_0891 + 8.9318e-07 prot_P40510 => 3-phospho-hydroxypyruvate + H+ + NADH | cytoplasm | - | SER33 [YIL074C] | -
arm_r_0893: phosphoglycerate mutase (arm) | 3-phosphonato-D-glycerate(3-) => pmet_r_0893 | cytoplasm | - | YOR283W or GPM1 [YKL152C] | -
r_0893No1: phosphoglycerate mutase (No1) | pmet_r_0893 + 3.3347e-07 prot_Q12040 => 2-phospho-D-glyceric acid | cytoplasm | - | YOR283W | -
arm_r_0366: enolase (arm) | 2-phospho-D-glyceric acid => pmet_r_0366 | cytoplasm | - | ERR2 [YPL281C] or ENO1 [YGR254W] or ENO2 [YHR174W] or ERR3 [YMR323W] or ERR1 [YOR393W] | -
r_0366No1: enolase (No1) | pmet_r_0366 + 1.2077e-06 prot_P0CX11 => H2O + phosphoenolpyruvate | cytoplasm | - | ERR2 [YPL281C] | -
arm_r_0366_REV: enolase (reversible) (arm) | H2O + phosphoenolpyruvate => pmet_r_0366_REV | cytoplasm | - | ERR2 [YPL281C] or ENO1 [YGR254W] or ENO2 [YHR174W] or ERR3 [YMR323W] or ERR1 [YOR393W] | -
r_0366_REVNo1: enolase (reversible) (No1) | 8.1531e-06 prot_P0CX11 + pmet_r_0366_REV => 2-phospho-D-glyceric acid | cytoplasm | - | ERR2 [YPL281C] | -
arm_r_0893_REV: phosphoglycerate mutase (reversible) (arm) | 2-phospho-D-glyceric acid => pmet_r_0893_REV | cytoplasm | - | YOR283W or GPM1 [YKL152C] | -
r_0893_REVNo1: phosphoglycerate mutase (reversible) (No1) | 3.3347e-07 prot_Q12040 + pmet_r_0893_REV => 3-phosphonato-D-glycerate(3-) | cytoplasm | - | YOR283W | -
r_0892_REVNo1: phosphoglycerate kinase (reversible) (No1) | 3-phosphonato-D-glycerate(3-) + ATP + 5.1757e-07 prot_P00560 => 1,3-bisphospho-D-glycerate + ADP | cytoplasm | - | PGK1 [YCR012W] | -
arm_r_0486_REV: glyceraldehyde-3-phosphate dehydrogenase (reversible) (arm) | 1,3-bisphospho-D-glycerate + H+ + NADH => pmet_r_0486_REV | cytoplasm | - | TDH3 [YGR192C] or TDH1 [YJL052W] or TDH2 [YJR009C] | -
r_0486_REVNo1: glyceraldehyde-3-phosphate dehydrogenase (reversible) (No1) | 3.0525e-05 prot_P00359 + pmet_r_0486_REV => glyceraldehyde 3-phosphate + NAD + phosphate | cytoplasm | - | TDH3 [YGR192C] | -
arm_r_1048: transaldolase (arm) | glyceraldehyde 3-phosphate + sedoheptulose 7-phosphate => pmet_r_1048 | cytoplasm | - | NQM1 [YGR043C] or TAL1 [YLR354C] | -
r_1048No1: transaldolase (No1) | pmet_r_1048 + 2.1368e-05 prot_P53228 => D-erythrose 4-phosphate + D-fructose 6-phosphate | cytoplasm | - | NQM1 [YGR043C] | -
arm_r_1050: transketolase 2 (arm) | D-erythrose 4-phosphate + D-xylulose 5-phosphate => pmet_r_1050 | cytoplasm | - | TKL2 [YBR117C] or TKL1 [YPR074C] | -
r_1050No1: transketolase 2 (No1) | 4.0258e-06 prot_P33315 + pmet_r_1050 => D-fructose 6-phosphate + glyceraldehyde 3-phosphate | cytoplasm | - | TKL2 [YBR117C] | -
arm_r_0886: phosphofructokinase (arm) | ATP + D-fructose 6-phosphate => pmet_r_0886 | cytoplasm | - | PFK2 [YMR205C] or (PFK1 [YGR240C] and PFK2 [YMR205C]) | -
r_0886No1: phosphofructokinase (No1) | pmet_r_0886 + 7.7809e-07 prot_P16862 => ADP + D-fructose 1,6-bisphosphate + H+ | cytoplasm | - | PFK2 [YMR205C] | -
r_0449No1: fructose-bisphosphatase (No1) | D-fructose 1,6-bisphosphate + H2O + 3.9853e-06 prot_P09201 => D-fructose 6-phosphate + phosphate | cytoplasm | - | FBP1 [YLR377C] | -
r_0467_REVNo1: glucose-6-phosphate isomerase (reversible) (No1) | D-fructose 6-phosphate + 4.0552e-07 prot_P12709 => D-glucose 6-phosphate | cytoplasm | - | PGI1 [YBR196C] | -
r_0467No1: glucose-6-phosphate isomerase (No1) | D-glucose 6-phosphate + 4.0552e-07 prot_P12709 => D-fructose 6-phosphate | cytoplasm | - | PGI1 [YBR196C] | -
arm_r_1048_REV: transaldolase (reversible) (arm) | D-erythrose 4-phosphate + D-fructose 6-phosphate => pmet_r_1048_REV | cytoplasm | - | NQM1 [YGR043C] or TAL1 [YLR354C] | -
r_1048_REVNo1: transaldolase (reversible) (No1) | 1.213e-05 prot_P53228 + pmet_r_1048_REV => glyceraldehyde 3-phosphate + sedoheptulose 7-phosphate | cytoplasm | - | NQM1 [YGR043C] | -
r_0450_REVNo1: fructose-bisphosphate aldolase (reversible) (No1) | dihydroxyacetone phosphate + glyceraldehyde 3-phosphate + 8.547e-06 prot_P14540 => D-fructose 1,6-bisphosphate | cytoplasm | - | FBA1 [YKL060C] | -
r_0450No1: fructose-bisphosphate aldolase (No1) | D-fructose 1,6-bisphosphate + 8.547e-06 prot_P14540 => dihydroxyacetone phosphate + glyceraldehyde 3-phosphate | cytoplasm | - | FBA1 [YKL060C] | -
r_1054No1: triose-phosphate isomerase (No1) | dihydroxyacetone phosphate + 3.2067e-08 prot_P00942 => glyceraldehyde 3-phosphate | cytoplasm | - | TPI1 [YDR050C] | -
arm_r_1049_REV: transketolase 1 (reversible) (arm) | glyceraldehyde 3-phosphate + sedoheptulose 7-phosphate => pmet_r_1049_REV | cytoplasm | - | TKL2 [YBR117C] or TKL1 [YPR074C] | -
r_1049_REVNo1: transketolase 1 (reversible) (No1) | 4.0258e-06 prot_P33315 + pmet_r_1049_REV => D-xylulose 5-phosphate + ribose-5-phosphate | cytoplasm | - | TKL2 [YBR117C] | -
r_0984_REVNo1: ribulose 5-phosphate 3-epimerase (reversible) (No1) | D-xylulose 5-phosphate + 2.4474e-06 prot_P46969 => D-ribulose 5-phosphate | cytoplasm | - | RPE1 [YJL121C] | -
r_0984No1: ribulose 5-phosphate 3-epimerase (No1) | D-ribulose 5-phosphate + 2.4474e-06 prot_P46969 => D-xylulose 5-phosphate | cytoplasm | - | RPE1 [YJL121C] | -
r_0982_REVNo1: ribose-5-phosphate isomerase (reversible) (No1) | ribose-5-phosphate + 2.8935e-05 prot_Q12189 => D-ribulose 5-phosphate | cytoplasm | - | RKI1 [YOR095C] | -
r_1049_REVNo2: transketolase 1 (reversible) (No2) | 4.0258e-06 prot_P23254 + pmet_r_1049_REV => D-xylulose 5-phosphate + ribose-5-phosphate | cytoplasm | - | TKL1 [YPR074C] | -
arm_r_1050_REV: transketolase 2 (reversible) (arm) | D-fructose 6-phosphate + glyceraldehyde 3-phosphate => pmet_r_1050_REV | cytoplasm | - | TKL2 [YBR117C] or TKL1 [YPR074C] | -
r_1050_REVNo1: transketolase 2 (reversible) (No1) | 4.0258e-06 prot_P33315 + pmet_r_1050_REV => D-erythrose 4-phosphate + D-xylulose 5-phosphate | cytoplasm | - | TKL2 [YBR117C] | -
r_0990_REV: sedoheptulose 1,7-bisphosphate D-glyceraldehyde-3-phosphate-lyase (reversible) (No1) | D-erythrose 4-phosphate + dihydroxyacetone phosphate => sedoheptulose 1,7-bisphosphate | cytoplasm | - | FBA1 [YKL060C] | -
r_0990: sedoheptulose 1,7-bisphosphate D-glyceraldehyde-3-phosphate-lyase (No1) | sedoheptulose 1,7-bisphosphate => D-erythrose 4-phosphate + dihydroxyacetone phosphate | cytoplasm | - | FBA1 [YKL060C] | -
r_0322_REV: D-fructose 1-phosphate D-glyceraldehyde-3-phosphate-lyase (reversible) (No1) | D-glyceraldehyde + dihydroxyacetone phosphate => D-fructose 1-phosphate | cytoplasm | - | FBA1 [YKL060C] | -
r_0322: D-fructose 1-phosphate D-glyceraldehyde-3-phosphate-lyase (No1) | D-fructose 1-phosphate => D-glyceraldehyde + dihydroxyacetone phosphate | cytoplasm | - | FBA1 [YKL060C] | -
r_2126No1: sedoheptulose bisphosphatase (No1) | sedoheptulose 1,7-bisphosphate + 6.6138e-05 prot_P36136 => phosphate + sedoheptulose 7-phosphate | cytoplasm | - | SHB17 [YKR043C] | -
arm_r_0887: phosphofructokinase (s7p) (arm) | ATP + sedoheptulose 7-phosphate => pmet_r_0887 | cytoplasm | - | PFK2 [YMR205C] or (PFK1 [YGR240C] and PFK2 [YMR205C]) | -
r_0887No1: phosphofructokinase (s7p) (No1) | 7.7809e-07 prot_P16862 + pmet_r_0887 => ADP + H+ + sedoheptulose 1,7-bisphosphate | cytoplasm | - | PFK2 [YMR205C] | -
r_0887No2: phosphofructokinase (s7p) (No2) | 4.3268e-07 prot_P16862 + 4.3268e-07 prot_P16861 + pmet_r_0887 => ADP + H+ + sedoheptulose 1,7-bisphosphate | cytoplasm | - | PFK1 [YGR240C] and PFK2 [YMR205C] | -
r_1050_REVNo2: transketolase 2 (reversible) (No2) | 4.0258e-06 prot_P23254 + pmet_r_1050_REV => D-erythrose 4-phosphate + D-xylulose 5-phosphate | cytoplasm | - | TKL1 [YPR074C] | -
r_1054_REVNo1: triose-phosphate isomerase (reversible) (No1) | glyceraldehyde 3-phosphate + 3.2067e-08 prot_P00942 => dihydroxyacetone phosphate | cytoplasm | - | TPI1 [YDR050C] | -
r_1048_REVNo2: transaldolase (reversible) (No2) | 3.7037e-06 prot_P15019 + pmet_r_1048_REV => glyceraldehyde 3-phosphate + sedoheptulose 7-phosphate | cytoplasm | - | TAL1 [YLR354C] | -
r_0886No2: phosphofructokinase (No2) | pmet_r_0886 + 4.3268e-07 prot_P16862 + 4.3268e-07 prot_P16861 => ADP + D-fructose 1,6-bisphosphate + H+ | cytoplasm | - | PFK1 [YGR240C] and PFK2 [YMR205C] | -
r_1050No2: transketolase 2 (No2) | 4.0258e-06 prot_P23254 + pmet_r_1050 => D-fructose 6-phosphate + glyceraldehyde 3-phosphate | cytoplasm | - | TKL1 [YPR074C] | -
r_1048No2: transaldolase (No2) | pmet_r_1048 + 7.8027e-06 prot_P15019 => D-erythrose 4-phosphate + D-fructose 6-phosphate | cytoplasm | - | TAL1 [YLR354C] | -
r_0486_REVNo2: glyceraldehyde-3-phosphate dehydrogenase (reversible) (No2) | 9.57854e-06 prot_P00360 + pmet_r_0486_REV => glyceraldehyde 3-phosphate + NAD + phosphate | cytoplasm | - | TDH1 [YJL052W] | -
r_0486_REVNo3: glyceraldehyde-3-phosphate dehydrogenase (reversible) (No3) | 1.66334e-05 prot_P00358 + pmet_r_0486_REV => glyceraldehyde 3-phosphate + NAD + phosphate | cytoplasm | - | TDH2 [YJR009C] | -
r_0893_REVNo2: phosphoglycerate mutase (reversible) (No2) | 4.8225e-07 prot_P00950 + pmet_r_0893_REV => 3-phosphonato-D-glycerate(3-) | cytoplasm | - | GPM1 [YKL152C] | -
r_0366_REVNo2: enolase (reversible) (No2) | 1.20773e-06 prot_P00924 + pmet_r_0366_REV => 2-phospho-D-glyceric acid | cytoplasm | - | ENO1 [YGR254W] | -
r_0366_REVNo3: enolase (reversible) (No3) | 3.9124e-06 prot_P00925 + pmet_r_0366_REV => 2-phospho-D-glyceric acid | cytoplasm | - | ENO2 [YHR174W] | -
r_0366_REVNo4: enolase (reversible) (No4) | 8.1531e-06 prot_P42222 + pmet_r_0366_REV => 2-phospho-D-glyceric acid | cytoplasm | - | ERR3 [YMR323W] | -
r_0366_REVNo5: enolase (reversible) (No5) | 8.1531e-06 prot_P0CX10 + pmet_r_0366_REV => 2-phospho-D-glyceric acid | cytoplasm | - | ERR1 [YOR393W] | -
r_0366No2: enolase (No2) | pmet_r_0366 + 1.20773e-06 prot_P00924 => H2O + phosphoenolpyruvate | cytoplasm | - | ENO1 [YGR254W] | -
r_0366No3: enolase (No3) | pmet_r_0366 + 3.9124e-06 prot_P00925 => H2O + phosphoenolpyruvate | cytoplasm | - | ENO2 [YHR174W] | -
r_0366No4: enolase (No4) | pmet_r_0366 + 1.2077e-06 prot_P42222 => H2O + phosphoenolpyruvate | cytoplasm | - | ERR3 [YMR323W] | -
r_0366No5: enolase (No5) | pmet_r_0366 + 1.2077e-06 prot_P0CX10 => H2O + phosphoenolpyruvate | cytoplasm | - | ERR1 [YOR393W] | -
r_0893No2: phosphoglycerate mutase (No2) | 4.8225e-07 prot_P00950 + pmet_r_0893 => 2-phospho-D-glyceric acid | cytoplasm | - | GPM1 [YKL152C] | -
r_0486No2: glyceraldehyde-3-phosphate dehydrogenase (No2) | pmet_r_0486 + 9.57854e-06 prot_P00360 => 1,3-bisphospho-D-glycerate + H+ + NADH | cytoplasm | - | TDH1 [YJL052W] | -
r_0486No3: glyceraldehyde-3-phosphate dehydrogenase (No3) | pmet_r_0486 + 1.66334e-05 prot_P00358 => 1,3-bisphospho-D-glycerate + H+ + NADH | cytoplasm | - | TDH2 [YJR009C] | -
r_1049No2: transketolase 1 (No2) | pmet_r_1049 + 4.0258e-06 prot_P23254 => glyceraldehyde 3-phosphate + sedoheptulose 7-phosphate | cytoplasm | - | TKL1 [YPR074C] | -
r_0889No2: phosphogluconate dehydrogenase (No2) | pmet_r_0889 + 7.6313e-06 prot_P38720 => CO2 + D-ribulose 5-phosphate + NADPH | cytoplasm | - | GND1 [YHR183W] | -
r_0091No2: 6-phosphogluconolactonase (No2) | pmet_r_0091 + 2.7778e-05 prot_P38858 => 6-phospho-D-gluconate + H+ | cytoplasm | - | SOL3 [YHR163W] | -
r_0080No2: 5,10-methylenetetrahydrofolate reductase (NADPH) (No2) | pmet_r_0080 + 1.7361e-06 prot_P46151 => 5-methyltetrahydrofolate + NADP(+) | cytoplasm | - | MET12 [YPL023C] | -
r_0689No1: L-serine deaminase (No1) | L-serine + 6.9444e-05 prot_P25379 => ammonium + pyruvate | cytoplasm | - | CHA1 [YCL064C] | -
r_2305_REVNo1: cis-aconitate(3-) to isocitrate (reversible) (No1) | isocitrate + 1.9384e-06 prot_P19414 => cis-aconitate + H2O | cytoplasm | - | ACO1 [YLR304C] | -
r_2305No1: cis-aconitate(3-) to isocitrate (No1) | cis-aconitate + H2O + 1.9384e-06 prot_P19414 => isocitrate | cytoplasm | - | ACO1 [YLR304C] | -
r_0303_REVNo1: citrate to cis-aconitate(3-), cytoplasmic (reversible) (No1) | cis-aconitate + H2O + 1.9384e-06 prot_P19414 => citrate | cytoplasm | - | ACO1 [YLR304C] | -
r_0303No1: citrate to cis-aconitate(3-), cytoplasmic (No1) | citrate + 1.9384e-06 prot_P19414 => cis-aconitate + H2O | cytoplasm | - | ACO1 [YLR304C] | -
r_0917No1: phosphoserine phosphatase (L-serine) (No1) | 3-phospho-serine + H2O + 3.4549e-07 prot_P42941 => L-serine + phosphate | cytoplasm | - | SER2 [YGR208W] | -
r_0714_REVNo1: malate dehydrogenase, cytoplasmic (reversible) (No1) | H+ + NADH + oxaloacetate + 3.2413e-08 prot_P22133 => (S)-malate + NAD | cytoplasm | - | MDH2 [YOL126C] | -
r_0452_REVNo1: fumarase, cytoplasmic (reversible) (No1) | (S)-malate + 2.6838e-07 prot_P08417 => fumarate + H2O | cytoplasm | - | FUM1 [YPL262W] | -
r_0452No1: fumarase, cytoplasmic (No1) | fumarate + H2O + 2.6838e-07 prot_P08417 => (S)-malate | cytoplasm | - | FUM1 [YPL262W] | -
r_0958No2: pyruvate carboxylase (No2) | pmet_r_0958 + 4.6296e-06 prot_P11154 => ADP + H+ + oxaloacetate + phosphate | cytoplasm | - | PYC1 [YGL062W] | -
r_0962No2: pyruvate kinase (No2) | pmet_r_0962 + 1.1973e-06 prot_P52489 => ATP + pyruvate | cytoplasm | - | PYK2 [YOR347C] | -
r_0716No2: malate synthase (No2) | pmet_r_0716 + 1.4468e-05 prot_P30952 => (S)-malate + CoA + H+ | cytoplasm | - | MLS1 [YNL117W] | -
r_0112No2: acetyl-CoA synthetase (No2) | pmet_r_0112 + 4.4516e-06 prot_P52910 => acetyl-CoA + AMP + diphosphate | cytoplasm | - | ACS2 [YLR153C] | -
arm_r_0354: dihydroxyacetone kinase (arm) | ATP + glycerone => pmet_r_0354 | cytoplasm | - | DAK2 [YFL053W] or DAK1 [YML070W] | -
r_0354No1: dihydroxyacetone kinase (No1) | pmet_r_0354 + 1.1564e-05 prot_P43550 => ADP + dihydroxyacetone phosphate + H+ | cytoplasm | - | DAK2 [YFL053W] | -
r_0354No2: dihydroxyacetone kinase (No2) | pmet_r_0354 + 1.1564e-05 prot_P54838 => ADP + dihydroxyacetone phosphate + H+ | cytoplasm | - | DAK1 [YML070W] | -
arm_r_0533: hexokinase (D-fructose:ATP) (arm) | ATP + D-fructose => pmet_r_0533 | cytoplasm | - | NGK1 [YLR446W] or HXK1 [YFR053C] or HXK2 [YGL253W] | -
r_0533No1: hexokinase (D-fructose:ATP) (No1) | pmet_r_0533 + 4.4587e-06 prot_Q06204 => ADP + D-fructose 6-phosphate + H+ | cytoplasm | - | NGK1 [YLR446W] | -
r_0533No2: hexokinase (D-fructose:ATP) (No2) | pmet_r_0533 + 1.0138e-06 prot_P04806 => ADP + D-fructose 6-phosphate + H+ | cytoplasm | - | HXK1 [YFR053C] | -
r_0533No3: hexokinase (D-fructose:ATP) (No3) | pmet_r_0533 + 2.1924e-06 prot_P04807 => ADP + D-fructose 6-phosphate + H+ | cytoplasm | - | HXK2 [YGL253W] | -
arm_r_0534: hexokinase (D-glucose:ATP) (arm) | ATP + D-glucose => pmet_r_0534 | cytoplasm | - | NGK1 [YLR446W] or GLK1 [YCL040W] or HXK1 [YFR053C] or HXK2 [YGL253W] | -
r_0534No1: hexokinase (D-glucose:ATP) (No1) | 0.00016633 prot_Q06204 + pmet_r_0534 => ADP + D-glucose 6-phosphate + H+ | cytoplasm | - | NGK1 [YLR446W] | -
r_0534No2: hexokinase (D-glucose:ATP) (No2) | pmet_r_0534 + 1.0138e-06 prot_P17709 => ADP + D-glucose 6-phosphate + H+ | cytoplasm | - | GLK1 [YCL040W] | -
r_0534No3: hexokinase (D-glucose:ATP) (No3) | 1.0138e-06 prot_P04806 + pmet_r_0534 => ADP + D-glucose 6-phosphate + H+ | cytoplasm | - | HXK1 [YFR053C] | -
r_0534No4: hexokinase (D-glucose:ATP) (No4) | 2.1924e-06 prot_P04807 + pmet_r_0534 => ADP + D-glucose 6-phosphate + H+ | cytoplasm | - | HXK2 [YGL253W] | -
arm_r_0535: hexokinase (D-mannose:ATP) (arm) | ATP + D-mannose => pmet_r_0535 | cytoplasm | - | NGK1 [YLR446W] or HXK1 [YFR053C] or HXK2 [YGL253W] | -
r_0535No1: hexokinase (D-mannose:ATP) (No1) | 4.4587e-06 prot_Q06204 + pmet_r_0535 => ADP + D-mannose 6-phosphate + H+ | cytoplasm | - | NGK1 [YLR446W] | -
r_0535No2: hexokinase (D-mannose:ATP) (No2) | 1.0138e-06 prot_P04806 + pmet_r_0535 => ADP + D-mannose 6-phosphate + H+ | cytoplasm | - | HXK1 [YFR053C] | -
r_0535No3: hexokinase (D-mannose:ATP) (No3) | 2.1924e-06 prot_P04807 + pmet_r_0535 => ADP + D-mannose 6-phosphate + H+ | cytoplasm | - | HXK2 [YGL253W] | -
r_0661No1: isocitrate dehydrogenase (NADP+), peroxisomal (No1) | isocitrate [peroxisome] + NADP(+) [peroxisome] + 4.7646e-06 prot_P53982 [cytoplasm] => 2-oxoglutarate [peroxisome] + CO2 [peroxisome] + NADPH [peroxisome] | several | - | IDP3 [YNL009W] | -
r_0218No1: aspartate transaminase (No1) | 2-oxoglutarate [peroxisome] + L-aspartate [peroxisome] + 8.6266e-07 prot_P23542 [cytoplasm] => L-glutamate [peroxisome] + oxaloacetate [peroxisome] | several | - | AAT2 [YLR027C] | -
r_1065No1: tyrosine transaminase (No1) | 3-(4-hydroxyphenyl)pyruvate [peroxisome] + L-glutamate [peroxisome] + 4.1459e-07 prot_P23542 [cytoplasm] => 2-oxoglutarate [peroxisome] + L-tyrosine [peroxisome] | several | - | AAT2 [YLR027C] | -
r_0683No1: L-erythro-4-hydroxyglutamate:2-oxoglutarate aminotransferase (No1) | 2-oxoglutarate [peroxisome] + erythro-4-hydroxy-L-glutamic acid [peroxisome] + 8.6266e-07 prot_P23542 [cytoplasm] => 4-hydroxy-2-oxoglutarate [peroxisome] + L-glutamate [peroxisome] | several | - | AAT2 [YLR027C] | -
r_0218_REVNo1: aspartate transaminase (reversible) (No1) | L-glutamate [peroxisome] + oxaloacetate [peroxisome] + 4.8393e-07 prot_P23542 [cytoplasm] => 2-oxoglutarate [peroxisome] + L-aspartate [peroxisome] | several | - | AAT2 [YLR027C] | -
r_0301No1: citrate synthase, peroxisomal (No1) | acetyl-CoA [peroxisome] + H2O [peroxisome] + oxaloacetate [peroxisome] + 2.4802e-05 prot_P08679 [cytoplasm] => citrate [peroxisome] + CoA [peroxisome] + H+ [peroxisome] | several | - | CIT2 [YCR005C] | -
r_0715_REVNo1: malate dehydrogenase, peroxisomal (reversible) (No1) | H+ [peroxisome] + NADH [peroxisome] + oxaloacetate [peroxisome] + 3.2413e-08 prot_P32419 [cytoplasm] => (S)-malate [peroxisome] + NAD [peroxisome] | several | - | MDH3 [YDL078C] | -
r_0715No1: malate dehydrogenase, peroxisomal (No1) | (S)-malate [peroxisome] + NAD [peroxisome] + 1.5432e-05 prot_P32419 [cytoplasm] => H+ [peroxisome] + NADH [peroxisome] + oxaloacetate [peroxisome] | several | - | MDH3 [YDL078C] | -
r_0692No1: L-threonine deaminase (No1) | L-threonine + 2.6455e-05 prot_P25379 => 2-oxobutanoate + ammonium | cytoplasm | - | CHA1 [YCL064C] | -
r_0693No1: L-threonine deaminase (No1) | L-threonine [mitochondrion] + 9.6787e-07 prot_P00927 [cytoplasm] => 2-oxobutanoate [mitochondrion] + ammonium [mitochondrion] | several | - | ILV1 [YER086W] | -
r_0717No1: malate synthase (No1) | acetyl-CoA [peroxisome] + glyoxylate [peroxisome] + H2O [peroxisome] + 1.4468e-05 prot_P30952 [cytoplasm] => (S)-malate [peroxisome] + CoA [peroxisome] + H+ [peroxisome] | several | - | MLS1 [YNL117W] | -
r_0734No1: methylisocitrate lyase (No1) | (2S,3R)-3-hydroxybutane-1,2,3-tricarboxylic acid [mitochondrion] + 2.1044e-05 prot_Q12031 [cytoplasm] => pyruvate [mitochondrion] + succinate [mitochondrion] | several | - | ICL2 [YPR006C] | -
r_0812No1: O-acetylhomoserine (thiol)-lyase (No1) | methanethiol + O-acetyl-L-homoserine + 1.1574e-06 prot_P06106 => acetate + H+ + L-methionine | cytoplasm | - | MET17 [YLR303W] | -
r_0813No1: O-acetylhomoserine (thiol)-lyase (No1) | hydrogen sulfide + O-acetyl-L-homoserine + 2.3148e-05 prot_P06106 => acetate + H+ + L-homocysteine | cytoplasm | - | MET17 [YLR303W] | -
r_1030No1: tetrahydrofolate aminomethyltransferase (No1) | 5,10-methenyl-THF [mitochondrion] + H2O [mitochondrion] + 1.6898e-07 prot_P09624 [cytoplasm] + 1.6898e-07 prot_P39726 [cytoplasm] + 1.6898e-07 prot_P48015 [cytoplasm] + 1.6898e-07 prot_P49095 [cytoplasm] => 5-formyltetrahydrofolic acid [mitochondrion] + H+ [mitochondrion] | several | - | GCV3 [YAL044C] and GCV1 [YDR019C] and LPD1 [YFL018C] and GCV2 [YMR189W] | -
r_0443No1: formaldehyde dehydrogenase (No1) | formaldehyde + glutathione + NAD + 0.00021701 prot_P32771 => H+ + NADH + S-formylglutathione | cytoplasm | - | SFA1 [YDL168W] | -
r_0987No1: S-formylglutathione hydralase (No1) | H2O + S-formylglutathione + 9.7466e-06 prot_P40363 => formate + glutathione + H+ | cytoplasm | - | YJL068C | -
r_0445No1: formate dehydrogenase (No1) | formate + NAD + 8.9606e-06 prot_Q08911 => CO2 + NADH | cytoplasm | - | FDH1 [YOR388C] | -
r_0987_REVNo1: S-formylglutathione hydralase (reversible) (No1) | formate + glutathione + H+ + 2.3946e-06 prot_P40363 => H2O + S-formylglutathione | cytoplasm | - | YJL068C | -
r_0668No1: itaconate-CoA ligase (ADP-forming) (No1) | ATP [mitochondrion] + CoA [mitochondrion] + itaconate [mitochondrion] + 4.7241e-06 prot_P53312 [cytoplasm] + 4.7241e-06 prot_P53598 [cytoplasm] => ADP [mitochondrion] + itaconyl-CoA [mitochondrion] + phosphate [mitochondrion] | several | - | LSC2 [YGR244C] and LSC1 [YOR142W] | -
r_0668_REVNo1: itaconate-CoA ligase (ADP-forming) (reversible) (No1) | ADP [mitochondrion] + itaconyl-CoA [mitochondrion] + phosphate [mitochondrion] + 1.2626e-05 prot_P53312 [cytoplasm] + 1.2626e-05 prot_P53598 [cytoplasm] => ATP [mitochondrion] + CoA [mitochondrion] + itaconate [mitochondrion] | several | - | LSC2 [YGR244C] and LSC1 [YOR142W] | -